Aminosugar metabolism in Gordonibacter pamelaeae
Subsystem of Gordonibacter_pamelaeae_7_10_1_bT_DSM_19378 (opencobra/cobratoolbox), a genome-scale metabolic model of Gordonibacter pamelaeae. It holds 10 reactions and 10 genes.

- N-acetyl-D-glucosamine <-> N-acetyl-D-mannosamine in the cytosol. N-acetylglucosamine 2-epimerase (EC 5.1.3.8), encoded by 657308.3.peg.1691.
- Water + UDP-N-acetyl-alpha-D-glucosamine(2-) <-> proton + N-acetyl-D-mannosamine + UDP in the cytosol. UDP-N-acetyl-D-glucosamine 2-epimerase (Hydrolysis) (EC 3.2.1.183, 5.1.3.14, 5.1.3.7), encoded by 657308.3.peg.1622 or 657308.3.peg.442.
- proton + UTP + N-Acetyl-D-glucosamine 1-phosphate -> Diphosphate + UDP-N-acetyl-alpha-D-glucosamine(2-) in the cytosol. UDP-N-acetylglucosamine diphosphorylase (EC 2.7.7.23), encoded by 657308.3.peg.1219.
- UDP-N-acetyl-alpha-D-glucosamine(2-) <-> UDP-N-acetyl-D-mannosamine in the cytosol. UDP-N-acetylglucosamine 2-epimerase (EC 5.1.3.14), encoded by 657308.3.peg.1622 or 657308.3.peg.442.
- UDP-N-acetyl-D-mannosamine + Undecaprenyl diphospho N-acetyl-glucosamine <-> proton + UDP + N-Acetyl-beta-D-mannosaminyl-1,4-N-acetyl-D- glucosaminyldiphosphoundecaprenol in the cytosol. beta-1,4-N-acetylmannosaminyltransferase, encoded by 657308.3.peg.444.
- UDP-N-acetyl-alpha-D-glucosamine(2-) <-> UDP-N-acetyl-D-galactosamine(2-) in the cytosol. UDP-N-acetylglucosamine 4-epimerase (EC 5.1.3.2, 5.1.3.7), encoded by 657308.3.peg.940.
- Phosphoenolpyruvate + UDP-N-acetyl-alpha-D-glucosamine(2-) <-> hydrogenphosphate + UDP-N-acetyl-3-O-(1-carboxyvinyl)-D-glucosamine in the cytosol. UDP-N-acetylglucosamine 1-carboxyvinyltransferase (EC 2.5.1.7), encoded by 657308.3.peg.2619.
- UDP-D-galactose(2-) -> UDP-D-galacto-1,4-furanose in the cytosol. UDPgalactopyranose mutase (EC 5.4.99.9), encoded by 657308.3.peg.56.
- Water + D-Glucosamine 6-phosphate -> Ammonium + D-Fructose 6-phosphate in the cytosol. glucosamine-6-phosphate deaminase (EC 3.5.99.6), encoded by 657308.3.peg.1694.
- L-glutamine + D-Fructose 6-phosphate -> L-glutamate(1-) + D-Glucosamine 6-phosphate in the cytosol. glutamine-fructose-6-phosphate transaminase (EC 2.6.1.16), encoded by 657308.3.peg.1984.